Glycerophospholipid metabolism in Blautia producta DSM 2950 (part 1 of 2)
Subsystem of AGORA 1.03 Blautia producta DSM 2950, a genome-scale metabolic model of Blautia producta DSM 2950. It holds 162 reactions and 32 genes.

1. 14-methyl-hexa-decanoyl-ACP[acyl-carrier-protein] transferase
   14-methyl-hexa-decanoyl-ACP + Coenzyme A <-> acyl carrier protein + fa12coa,Anteiso-C17:0 CoA Anteisoheptadecanoyl-CoA  (cytosol)
   Genes: g.29565.CDS.99 or g.29565.CDS.4680 or g.29565.CDS.175 or g.29565.CDS.989 or g.29565.CDS.843 or g.29565.CDS.550

2. 2-methylbutanoyl-CoA[acyl-carrier-protein] transferase
   2-methylbutanoyl-CoA(4-) + acyl carrier protein <-> 2-methylbutanoyl-ACP,2-methylbutyryl-ACP + Coenzyme A  (cytosol)
   Genes: g.29565.CDS.99 or g.29565.CDS.4680 or g.29565.CDS.175 or g.29565.CDS.989 or g.29565.CDS.843 or g.29565.CDS.550

3. 12-methyl-tetra-decanoyl-ACP[acyl-carrier-protein] transferase
   12-methyl-tetra-decanoyl-ACP + Coenzyme A <-> acyl carrier protein + fa4coa,Anteiso-C15:0 CoA Anteisopentadecanoyl-CoA  (cytosol)
   Genes: g.29565.CDS.99 or g.29565.CDS.4680 or g.29565.CDS.175 or g.29565.CDS.989 or g.29565.CDS.843 or g.29565.CDS.550

4. 2-methylpropionyl-CoA[acyl-carrier-protein] transferase
   acyl carrier protein + isobutyryl-CoA(4-) <-> 2-methylpropionyl-ACP,isobutyryl-ACP + Coenzyme A  (cytosol)
   Genes: g.29565.CDS.99 or g.29565.CDS.4680 or g.29565.CDS.175 or g.29565.CDS.989 or g.29565.CDS.843 or g.29565.CDS.550

5. 14-methyl-pentadecanoyl-ACP[acyl-carrier-protein] transferase
   14-methyl-pentadecanoyl-ACP + Coenzyme A <-> acyl carrier protein + fa6coa,Iso-C16:0 CoA Isohexadecanoyl-CoA  (cytosol)
   Genes: g.29565.CDS.99 or g.29565.CDS.4680 or g.29565.CDS.175 or g.29565.CDS.989 or g.29565.CDS.843 or g.29565.CDS.550

6. 15-methyl-hexa-decanoyl-ACP[acyl-carrier-protein] transferase
   15-methyl-hexa-decanoyl-ACP + Coenzyme A <-> acyl carrier protein + fa11coa, Iso-C17:0 CoA Isoheptadecanoyl-CoA  (cytosol)
   Genes: g.29565.CDS.99 or g.29565.CDS.4680 or g.29565.CDS.175 or g.29565.CDS.989 or g.29565.CDS.843 or g.29565.CDS.550

7. 13-methyl-tetra-decanoyl-ACP[acyl-carrier-protein] transferase
   13-methyl-tetra-decanoyl-ACP + Coenzyme A <-> acyl carrier protein + fa3coa,Iso-C15:0 CoA Isopentadecanoyl-CoA  (cytosol)
   Genes: g.29565.CDS.99 or g.29565.CDS.4680 or g.29565.CDS.175 or g.29565.CDS.989 or g.29565.CDS.843 or g.29565.CDS.550

8. 12-methyl-tridecanoyl-ACP[acyl-carrier-protein] transferase
   12-methyl-tridecanoyl-ACP + Coenzyme A <-> acyl carrier protein + fa1coa,Iso-C14:0 CoA Isotetradecanoyl-CoA  (cytosol)
   Genes: g.29565.CDS.99 or g.29565.CDS.4680 or g.29565.CDS.175 or g.29565.CDS.989 or g.29565.CDS.843 or g.29565.CDS.550

9. 3-methylbutanoyl-CoA[acyl-carrier-protein] transferase
   acyl carrier protein + Isovaleryl-CoA <-> 3-methylbutanoyl-ACP,isovaleryl-ACP + Coenzyme A  (cytosol)
   Genes: g.29565.CDS.99 or g.29565.CDS.4680 or g.29565.CDS.175 or g.29565.CDS.989 or g.29565.CDS.843 or g.29565.CDS.550

10. hexadecanoyl-ACP[acyl-carrier-protein] transferase
   Coenzyme A + Palmitoyl-ACP (n-C16:0ACP) <-> acyl carrier protein + Palmitoyl-CoA (n-C16:0CoA)  (cytosol)
   Genes: g.29565.CDS.99 or g.29565.CDS.4680 or g.29565.CDS.175 or g.29565.CDS.989 or g.29565.CDS.843 or g.29565.CDS.550

11. stearyl-ACP[acyl-carrier-protein] transferase
   Coenzyme A + Octadecanoyl-ACP (n-C18:0ACP) <-> acyl carrier protein + Stearoyl-CoA (n-C18:0CoA)  (cytosol)
   Genes: g.29565.CDS.99 or g.29565.CDS.4680 or g.29565.CDS.175 or g.29565.CDS.989 or g.29565.CDS.843 or g.29565.CDS.550

12. tetradecanoyl-ACP[acyl-carrier-protein] transferase
   Coenzyme A + Myristoyl-ACP (n-C14:0ACP) <-> acyl carrier protein + Tetradecanoyl-CoA (n-C14:0CoA)  (cytosol)
   Genes: g.29565.CDS.99 or g.29565.CDS.4680 or g.29565.CDS.175 or g.29565.CDS.989 or g.29565.CDS.843 or g.29565.CDS.550

13. myristoyl-1-acylglycerol-3-phosphate O-acyltransferase
   1-tetradecanoyl-sn-glycerol 3-phosphate + Tetradecanoyl-CoA (n-C14:0CoA) -> Coenzyme A + 1,2-ditetradecanoyl-sn-glycerol 3-phosphate  (cytosol)
   Genes: g.29565.CDS.1735 or g.29565.CDS.168

14. CDP-diacylglycerol synthetase (n-C14:0), EC 2.7.7.41
   CTP + proton + 1,2-ditetradecanoyl-sn-glycerol 3-phosphate -> CDP-1,2-ditetradecanoylglycerol + Diphosphate  (cytosol)
   Genes: g.29565.CDS.4485

15. Phosphatidylglycerol synthase (n-C14:0)
   CDP-1,2-ditetradecanoylglycerol + Glycerol 3-phosphate -> CMP + proton + Phosphatidylglycerophosphate (ditetradecanoyl, n-C14:0)  (cytosol)
   Genes: g.29565.CDS.2158 or g.29565.CDS.2057 or g.29565.CDS.2554

16. Phosphatidylserine syntase (n-C14:0)
   CDP-1,2-ditetradecanoylglycerol + L-serine -> CMP + proton + phosphatidylserine (ditetradecanoyl, n-C14:0)  (cytosol)
   Genes: g.29565.CDS.3954

17. Phosphatidylserine decarboxylase (n-C14:0)
   proton + phosphatidylserine (ditetradecanoyl, n-C14:0) -> carbon dioxide + phosphatidylethanolamine (ditetradecanoyl, n-C14:0)  (cytosol)
   Genes: g.29565.CDS.3871

18. stearoyl-1-acylglycerol-3-phosphate O-acyltransferase
   1-octadecanoyl-sn-glycerol 3-phosphate + Stearoyl-CoA (n-C18:0CoA) -> Coenzyme A + 1,2-dioctadecanoyl-sn-glycerol 3-phosphate  (cytosol)
   Genes: g.29565.CDS.1735 or g.29565.CDS.168

19. CDP-diacylglycerol synthetase (n-C18:0), EC 2.7.7.41
   CTP + proton + 1,2-dioctadecanoyl-sn-glycerol 3-phosphate -> CDP-1,2-dioctadecanoylglycerol + Diphosphate  (cytosol)
   Genes: g.29565.CDS.4485

20. Phosphatidylglycerol synthase (n-C18:0), EC 2.7.8.5
   CDP-1,2-dioctadecanoylglycerol + Glycerol 3-phosphate -> CMP + proton + Phosphatidylglycerophosphate (dioctadecanoyl, n-C18:0)  (cytosol)
   Genes: g.29565.CDS.2158 or g.29565.CDS.2057 or g.29565.CDS.2554

21. phosphatidylglycerol phosphate phosphatase (n-C18:0), EC 3.1.3.27
   Water + Phosphatidylglycerophosphate (dioctadecanoyl, n-C18:0) -> Phosphatidylglycerol (dioctadecanoyl, n-C18:0) + hydrogenphosphate  (cytosol)

22. stearoyl-cardiolipin synthase
   2 Phosphatidylglycerol (dioctadecanoyl, n-C18:0) <-> cardiolipin (tetraoctadecanoyl, n-C18:0) + Glycerol  (cytosol)
   Genes: g.29565.CDS.3997 or g.29565.CDS.4630

23. myristoyl-cardiolipin synthase
   2 Phosphatidylglycerol (ditetradecanoyl, n-C14:0) <-> cardiolipin (tetratetradecanoyl, n-C14:0) + Glycerol  (cytosol)
   Genes: g.29565.CDS.3997 or g.29565.CDS.4630

24. palmitoyl-cardiolipin synthase
   2 Phosphatidylglycerol (dihexadecanoyl, n-C16:0) <-> cardiolipin (tetrahexadecanoyl, n-C16:0) + Glycerol  (cytosol)
   Genes: g.29565.CDS.3997 or g.29565.CDS.4630

25. anteisopentadecanoyl-cardiolipin synthase
   2 Phosphatidylglycerol (12-methyl-tetradecanoyl, anteiso-C15) <-> cardiolipin (12-methyl-tetradecanoyl, anteiso-C15) + Glycerol  (cytosol)
   Genes: g.29565.CDS.3997 or g.29565.CDS.4630

26. anteisoheptadecanoyl-cardiolipin synthase
   2 Phosphatidylglycerol (14-methyl-hexadecanoyl, anteiso-C17) <-> cardiolipin (14-methyl-hexadecanoyl, anteiso-C17) + Glycerol  (cytosol)
   Genes: g.29565.CDS.3997 or g.29565.CDS.4630

27. isotetradecanoyl-cardiolipin synthase
   2 Phosphatidylglycerol (12-methyltridecanoyl, iso-C14) <-> cardiolipin (12-methyl-tridecanoyl, iso-C14) + Glycerol  (cytosol)
   Genes: g.29565.CDS.3997 or g.29565.CDS.4630

28. isopentadecanoyl-cardiolipin synthase
   2 Phosphatidylglycerol (13-methyltetradecanoyl, iso-C15) <-> cardiolipin (13-methyl-tetradecanoyl, iso-C15) + Glycerol  (cytosol)
   Genes: g.29565.CDS.3997 or g.29565.CDS.4630

29. isohexadecanoyl-cardiolipin synthase
   2 Phosphatidylglycerol (14-methylpentadecanoyl, iso-C16) <-> cardiolipin (14-methyl-pentadecanoyl, iso-C16) + Glycerol  (cytosol)
   Genes: g.29565.CDS.3997 or g.29565.CDS.4630

30. isoheptadecanoyl-cardiolipin synthase
   2 Phosphatidylglycerol (15-methyl-hexadecanoyl, iso-C17) <-> cardiolipin (15-methyl-hexadecanoyl, iso-C17) + Glycerol  (cytosol)
   Genes: g.29565.CDS.3997 or g.29565.CDS.4630

31. Glycerol dehydrogenase, EC 1.1.1.6
   Glycerol + Nicotinamide adenine dinucleotide -> glycerone + proton + Nicotinamide adenine dinucleotide - reduced  (cytosol)
   Genes: g.29565.CDS.3538

32. dihydroxyacetone kinase, EC 2.7.1.29
   ATP + glycerone -> ADP + Dihydroxyacetone phosphate + proton  (cytosol)
   Genes: g.29565.CDS.1659 or (g.29565.CDS.4062 or g.29565.CDS.1702)

33. Alkaline Phosphatase, EC 3.1.3, 3.1.3.1, 3.1.3.2
   Dihydroxyacetone phosphate + Water -> glycerone + hydrogenphosphate  (cytosol)
   Genes: g.29565.CDS.891

34. Glycerol-3-Phosphate Dehydrogenase (NAD), EC 1.1.1.8, 1.1.1.94
   Glycerol 3-phosphate + Nicotinamide adenine dinucleotide <-> Dihydroxyacetone phosphate + proton + Nicotinamide adenine dinucleotide - reduced  (cytosol)
   Genes: g.29565.CDS.3474

35. glycerol-3-phosphate dehydrogenase (NADP), EC 1.1.1.94
   Glycerol 3-phosphate + Nicotinamide adenine dinucleotide phosphate <-> Dihydroxyacetone phosphate + proton + Nicotinamide adenine dinucleotide phosphate - reduced  (cytosol)
   Genes: g.29565.CDS.3474

36. Glycerol Kinase, EC 2.7.1.30
   ATP + Glycerol -> ADP + Glycerol 3-phosphate + proton  (cytosol)
   Genes: g.29565.CDS.3048 or g.29565.CDS.2214

37. glycerol-3-phosphate acyltransferase (C12:0), EC 2.3.1.15
   Dodecanoyl-ACP (n-C12:0ACP) + Glycerol 3-phosphate -> 1-acyl-sn-glycerol 3-phosphate(2-) + acyl carrier protein  (cytosol)
   Genes: g.29565.CDS.3582 and g.29565.CDS.3635

38. 1-tetradecanoyl-sn-glycerol 3-phosphate O-acyltransferase (n-C12:0), EC 2.3.1.51
   1-acyl-sn-glycerol 3-phosphate(2-) + Dodecanoyl-ACP (n-C12:0ACP) -> acyl carrier protein + 1,2-didodecanoyl-sn-glycerol 3-phosphate  (cytosol)
   Genes: g.29565.CDS.1735 or g.29565.CDS.168

39. CDP-diacylglycerol synthetase (n-C12:0), EC 2.7.7.41
   CTP + proton + 1,2-didodecanoyl-sn-glycerol 3-phosphate -> CDP-1,2-didodecanoylglycerol + Diphosphate  (cytosol)
   Genes: g.29565.CDS.4485

40. Phosphatidylglycerol synthase (n-C12:0), EC 2.7.8.5
   CDP-1,2-didodecanoylglycerol + Glycerol 3-phosphate -> CMP + proton + Phosphatidylglycerophosphate (didodecanoyl, n-C12:0)  (cytosol)
   Genes: g.29565.CDS.2158 or g.29565.CDS.2057 or g.29565.CDS.2554

41. Phosphatidylserine syntase (n-C12:0), EC 2.7.8.8
   CDP-1,2-didodecanoylglycerol + L-serine -> CMP + proton + phosphatidylserine (didodecanoyl, n-C12:0)  (cytosol)
   Genes: g.29565.CDS.3954

42. Phosphatidylserine decarboxylase (n-C12:0), EC 4.1.1.65
   proton + phosphatidylserine (didodecanoyl, n-C12:0) -> carbon dioxide + phosphatidylethanolamine (didodecanoyl, n-C12:0)  (cytosol)
   Genes: g.29565.CDS.3871

43. Lysophospholipase L1 (2-acylglycerophosphotidate, n-C12:0)
   1-acyl-sn-glycerol 3-phosphate(2-) + Water -> laurate + Glycerol 3-phosphate + proton  (cytosol)
   Genes: g.29565.CDS.298 or g.29565.CDS.579

44. glycerol-3-phosphate acyltransferase (C14:0), EC 2.3.1.15
   Glycerol 3-phosphate + Myristoyl-ACP (n-C14:0ACP) -> 1-tetradecanoyl-sn-glycerol 3-phosphate + acyl carrier protein  (cytosol)
   Genes: g.29565.CDS.3582 and g.29565.CDS.3635

45. 1-tetradecanoyl-sn-glycerol 3-phosphate O-acyltransferase (n-C14:0), EC 2.3.1.51
   1-tetradecanoyl-sn-glycerol 3-phosphate + Myristoyl-ACP (n-C14:0ACP) -> acyl carrier protein + 1,2-ditetradecanoyl-sn-glycerol 3-phosphate  (cytosol)
   Genes: g.29565.CDS.1735 or g.29565.CDS.168

46. Lysophospholipase L1 (2-acylglycerophosphotidate, n-C14:0)
   1-tetradecanoyl-sn-glycerol 3-phosphate + Water -> Glycerol 3-phosphate + proton + tetradecanoate (n-C14:0)  (cytosol)
   Genes: g.29565.CDS.298 or g.29565.CDS.579

47. glycerol-3-phosphate acyltransferase (C14:1), EC 2.3.1.15
   Glycerol 3-phosphate + cis-tetradec-7-enoyl-[acyl-carrier protein] (n-C14:1) -> 1-tetradec-7-enoyl-sn-glycerol 3-phosphate + acyl carrier protein  (cytosol)
   Genes: g.29565.CDS.3582 and g.29565.CDS.3635

48. 1-tetradec-7-enoyl-sn-glycerol 3-phosphate O-acyltransferase (n-C14:1), EC 2.3.1.51
   1-tetradec-7-enoyl-sn-glycerol 3-phosphate + cis-tetradec-7-enoyl-[acyl-carrier protein] (n-C14:1) -> acyl carrier protein + 1,2-ditetradec-7-enoyl-sn-glycerol 3-phosphate  (cytosol)
   Genes: g.29565.CDS.1735 or g.29565.CDS.168

49. CDP-diacylglycerol synthetase (n-C14:1), EC 2.7.7.41
   CTP + proton + 1,2-ditetradec-7-enoyl-sn-glycerol 3-phosphate -> CDP-1,2-ditetradec-7-enoylglycerol + Diphosphate  (cytosol)
   Genes: g.29565.CDS.4485

50. Phosphatidylglycerol synthase (n-C14:1)
   CDP-1,2-ditetradec-7-enoylglycerol + Glycerol 3-phosphate -> CMP + proton + Phosphatidylglycerophosphate (ditetradec-7-enoyl, n-C14:1)  (cytosol)
   Genes: g.29565.CDS.2158 or g.29565.CDS.2057 or g.29565.CDS.2554

51. Phosphatidylserine syntase (n-C14:1)
   CDP-1,2-ditetradec-7-enoylglycerol + L-serine -> CMP + proton + phosphatidylserine (ditetradec-7-enoyl, n-C14:1)  (cytosol)
   Genes: g.29565.CDS.3954

52. Phosphatidylserine decarboxylase (n-C14:1)
   proton + phosphatidylserine (ditetradec-7-enoyl, n-C14:1) -> carbon dioxide + phosphatidylethanolamine (ditetradec-7-enoyl, n-C14:1)  (cytosol)
   Genes: g.29565.CDS.3871

53. Lysophospholipase L1 (2-acylglycerophosphotidate, n-C14:1)
   1-tetradec-7-enoyl-sn-glycerol 3-phosphate + Water -> Glycerol 3-phosphate + proton + tetradecenoate (n-C14:1)  (cytosol)
   Genes: g.29565.CDS.298 or g.29565.CDS.579

54. glycerol-3-phosphate acyltransferase (C16:0), EC 2.3.1.15
   Glycerol 3-phosphate + Palmitoyl-ACP (n-C16:0ACP) -> 1-hexadecanoyl-sn-glycerol 3-phosphate + acyl carrier protein  (cytosol)
   Genes: g.29565.CDS.3582 and g.29565.CDS.3635

55. palmitoyl-1-acylglycerol-3-phosphate O-acyltransferase
   1-hexadecanoyl-sn-glycerol 3-phosphate + Palmitoyl-CoA (n-C16:0CoA) -> Coenzyme A + 1,2-dihexadecanoyl-sn-glycerol 3-phosphate  (cytosol)
   Genes: g.29565.CDS.1735 or g.29565.CDS.168

56. CDP-diacylglycerol synthetase (n-C16:0), EC 2.7.7.41
   CTP + proton + 1,2-dihexadecanoyl-sn-glycerol 3-phosphate -> CDP-1,2-dihexadecanoylglycerol + Diphosphate  (cytosol)
   Genes: g.29565.CDS.4485

57. Phosphatidylglycerol synthase (n-C16:0), EC 2.7.8.5
   CDP-1,2-dihexadecanoylglycerol + Glycerol 3-phosphate -> CMP + proton + Phosphatidylglycerophosphate (dihexadecanoyl, n-C16:0)  (cytosol)
   Genes: g.29565.CDS.2158 or g.29565.CDS.2057 or g.29565.CDS.2554

58. Phosphatidylserine syntase (n-C16:0), EC 2.7.8.8
   CDP-1,2-dihexadecanoylglycerol + L-serine -> CMP + proton + phosphatidylserine (dihexadecanoyl, n-C16:0)  (cytosol)
   Genes: g.29565.CDS.3954

59. Phosphatidylserine decarboxylase (n-C16:0), EC 4.1.1.65
   proton + phosphatidylserine (dihexadecanoyl, n-C16:0) -> carbon dioxide + phosphatidylethanolamine (dihexadecanoyl, n-C16:0)  (cytosol)
   Genes: g.29565.CDS.3871

60. 1-hexadecanoyl-sn-glycerol 3-phosphate O-acyltransferase (n-C16:0), EC 2.3.1.51
   1-hexadecanoyl-sn-glycerol 3-phosphate + Palmitoyl-ACP (n-C16:0ACP) -> acyl carrier protein + 1,2-dihexadecanoyl-sn-glycerol 3-phosphate  (cytosol)
   Genes: g.29565.CDS.1735 or g.29565.CDS.168

61. Lysophospholipase L1 (2-acylglycerophosphotidate, n-C16:0)
   1-hexadecanoyl-sn-glycerol 3-phosphate + Water -> Glycerol 3-phosphate + proton + Hexadecanoate (n-C16:0)  (cytosol)
   Genes: g.29565.CDS.298 or g.29565.CDS.579

62. glycerol-3-phosphate acyltransferase (C16:1), EC 2.3.1.15
   Glycerol 3-phosphate + cis-hexadec-9-enoyl-[acyl-carrier protein] (n-C16:1) -> 1-hexadec-9-enoyl-sn-glycerol 3-phosphate + acyl carrier protein  (cytosol)
   Genes: g.29565.CDS.3582 and g.29565.CDS.3635

63. 1-hexadec-7-enoyl-sn-glycerol 3-phosphate O-acyltransferase (n-C16:1), EC 2.3.1.51
   1-hexadec-9-enoyl-sn-glycerol 3-phosphate + cis-hexadec-9-enoyl-[acyl-carrier protein] (n-C16:1) -> acyl carrier protein + 1,2-dihexadec-9-enoyl-sn-glycerol 3-phosphate  (cytosol)
   Genes: g.29565.CDS.1735 or g.29565.CDS.168

64. CDP-diacylglycerol synthetase (n-C16:1), EC 2.7.7.41
   CTP + proton + 1,2-dihexadec-9-enoyl-sn-glycerol 3-phosphate -> CDP-1,2-dihexadec-9-enoylglycerol + Diphosphate  (cytosol)
   Genes: g.29565.CDS.4485

65. Phosphatidylglycerol synthase (n-C16:1), EC 2.7.8.5
   CDP-1,2-dihexadec-9-enoylglycerol + Glycerol 3-phosphate -> CMP + proton + Phosphatidylglycerophosphate (dihexadec-9-enoyl, n-C16:1)  (cytosol)
   Genes: g.29565.CDS.2158 or g.29565.CDS.2057 or g.29565.CDS.2554

66. Phosphatidylserine syntase (n-C16:1), EC 2.7.8.8
   CDP-1,2-dihexadec-9-enoylglycerol + L-serine -> CMP + proton + phosphatidylserine (dihexadec-9-enoyl, n-C16:1)  (cytosol)
   Genes: g.29565.CDS.3954

67. Phosphatidylserine decarboxylase (n-C16:1), EC 4.1.1.65
   proton + phosphatidylserine (dihexadec-9-enoyl, n-C16:1) -> carbon dioxide + phosphatidylethanolamine (dihexadec-9enoyl, n-C16:1)  (cytosol)
   Genes: g.29565.CDS.3871

68. Lysophospholipase L1 (2-acylglycerophosphotidate, n-C16:1)
   1-hexadec-9-enoyl-sn-glycerol 3-phosphate + Water -> Glycerol 3-phosphate + proton + Hexadecenoate (n-C16:1)  (cytosol)
   Genes: g.29565.CDS.298 or g.29565.CDS.579

69. glycerol-3-phosphate acyltransferase (C18:0), EC 2.3.1.15
   Glycerol 3-phosphate + Octadecanoyl-ACP (n-C18:0ACP) -> 1-octadecanoyl-sn-glycerol 3-phosphate + acyl carrier protein  (cytosol)
   Genes: g.29565.CDS.3582 and g.29565.CDS.3635

70. 1-octadecanoyl-sn-glycerol 3-phosphate O-acyltransferase (n-C18:0), EC 2.3.1.51
   1-octadecanoyl-sn-glycerol 3-phosphate + Octadecanoyl-ACP (n-C18:0ACP) -> acyl carrier protein + 1,2-dioctadecanoyl-sn-glycerol 3-phosphate  (cytosol)
   Genes: g.29565.CDS.1735 or g.29565.CDS.168

71. Phosphatidate phosphatase (n-C18:0)
   Water + 1,2-dioctadecanoyl-sn-glycerol 3-phosphate -> 1,2-Diacyl-sn-glycerol (dioctadecanoyl, n-C18:0) + hydrogenphosphate  (cytosol)

72. Lysophospholipase L1 (2-acylglycerophosphotidate, n-C18:0)
   1-octadecanoyl-sn-glycerol 3-phosphate + Water -> Glycerol 3-phosphate + proton + octadecanoate (n-C18:0)  (cytosol)
   Genes: g.29565.CDS.298 or g.29565.CDS.579

73. glycerol-3-phosphate acyltransferase (C18:1), EC 2.3.1.15
   Glycerol 3-phosphate + cis-octadec-11-enoyl-[acyl-carrier protein] (n-C18:1) -> 1-octadec-11-enoyl-sn-glycerol 3-phosphate + acyl carrier protein  (cytosol)
   Genes: g.29565.CDS.3582 and g.29565.CDS.3635

74. 1-octadec-7-enoyl-sn-glycerol 3-phosphate O-acyltransferase (n-C18:1), EC 2.3.1.51
   1-octadec-11-enoyl-sn-glycerol 3-phosphate + cis-octadec-11-enoyl-[acyl-carrier protein] (n-C18:1) -> acyl carrier protein + 1,2-dioctadec-11-enoyl-sn-glycerol 3-phosphate  (cytosol)
   Genes: g.29565.CDS.1735 or g.29565.CDS.168

75. CDP-diacylglycerol synthetase (n-C18:1), EC 2.7.7.41
   CTP + proton + 1,2-dioctadec-11-enoyl-sn-glycerol 3-phosphate -> CDP-1,2-dioctadec-11-enoylglycerol + Diphosphate  (cytosol)
   Genes: g.29565.CDS.4485

76. Phosphatidylglycerol synthase (n-C18:1), EC 2.7.8.5
   CDP-1,2-dioctadec-11-enoylglycerol + Glycerol 3-phosphate -> CMP + proton + Phosphatidylglycerophosphate (dioctadec-11-enoyl, n-C18:1)  (cytosol)
   Genes: g.29565.CDS.2158 or g.29565.CDS.2057 or g.29565.CDS.2554

77. Phosphatidylserine syntase (n-C18:1), EC 2.7.8.8
   CDP-1,2-dioctadec-11-enoylglycerol + L-serine -> CMP + proton + phosphatidylserine (dioctadec-11-enoyl, n-C18:1)  (cytosol)
   Genes: g.29565.CDS.3954

78. Phosphatidylserine decarboxylase (n-C18:1), EC 4.1.1.65
   proton + phosphatidylserine (dioctadec-11-enoyl, n-C18:1) -> carbon dioxide + phosphatidylethanolamine (dioctadec-11-enoyl, n-C18:1)  (cytosol)
   Genes: g.29565.CDS.3871

79. Lysophospholipase L1 (2-acylglycerophosphotidate, n-C18:1)
   1-octadec-11-enoyl-sn-glycerol 3-phosphate + Water -> Glycerol 3-phosphate + proton + octadecenoate (n-C18:1)  (cytosol)
   Genes: g.29565.CDS.298 or g.29565.CDS.579

80. anteisopentadecanoyl-glycerol-3-phosphate O-acyltransferase
   fa4coa,Anteiso-C15:0 CoA Anteisopentadecanoyl-CoA + Glycerol 3-phosphate + proton -> 1-anteisopentadecanoyl-sn-glycerol 3-phosphate (12-methyl-tetradecanoyl, anteiso-C15) + Coenzyme A  (cytosol)
   Genes: g.29565.CDS.3582 and g.29565.CDS.3635

81. anteisopentadecanoyl-1-acylglycerol-3-phosphate O-acyltransferase
   1-anteisopentadecanoyl-sn-glycerol 3-phosphate (12-methyl-tetradecanoyl, anteiso-C15) + fa4coa,Anteiso-C15:0 CoA Anteisopentadecanoyl-CoA -> Coenzyme A + proton + 1,2-dianteisopentadecanoyl-sn-glycerol 3-phosphate (12-methyl-tetradecanoyl, anteiso-C15)  (cytosol)
   Genes: g.29565.CDS.1735 or g.29565.CDS.168

82. anteisopentadecanoyl-phosphatidate cytidylyltransferase
   CTP + proton + 1,2-dianteisopentadecanoyl-sn-glycerol 3-phosphate (12-methyl-tetradecanoyl, anteiso-C15) -> CDP-1,2-dianteisopentadecanoylglycerol (12-methyl-tetradecanoyl, anteiso-C15) + Diphosphate  (cytosol)
   Genes: g.29565.CDS.4485

83. anteisopentadecanoyl-CDPdiacylglycerolsn-glycerol-3-phosphate 3-phosphatidyltransferase
   CDP-1,2-dianteisopentadecanoylglycerol (12-methyl-tetradecanoyl, anteiso-C15) + Glycerol 3-phosphate -> CMP + proton + Phosphatidylglycerophosphate (12-methyl-tetradecanoyl, anteiso-C15)  (cytosol)
   Genes: g.29565.CDS.2158 or g.29565.CDS.2057 or g.29565.CDS.2554

84. anteisopentadecanoyl-CDPdiacylglycerol-serine O-phosphatidyltransferase
   CDP-1,2-dianteisopentadecanoylglycerol (12-methyl-tetradecanoyl, anteiso-C15) + L-serine -> CMP + proton + Phosphatidylserine (12-methyl-tetradecanoyl, anteiso-C15)  (cytosol)
   Genes: g.29565.CDS.3954